698954.3 (emmamglass/bacterialvaginosis_interactions): Amino sugar and nucleotide sugar metabolism
Organism: Gardnerella vaginalis 6420B
7 reactions and 6 genes.
The model file names no subsystems; reactions are grouped by the subsystem or pathway that their identifiers have in BiGG, VMH, KEGG or MetaCyc, so a group may be only a fragment of its pathway.
Gene identifiers with a prefix, such as gva:HMPREF0424_1148, appear to be sequence matches in KEGG and can belong to other species.

1. Phosphoglucosamine Mutase (rxn32450_c), EC 5.4.2.10
   D-Glucosamine phosphate ⇌ D-Glucosamine1-phosphate  (cytosol)
   Genes: gva:HMPREF0424_1148

2. Glucosamine-1-Phosphate N-Acetyltransferase (rxn30020_c), EC 2.3.1.157
   Acetyl-CoA + D-Glucosamine1-phosphate → CoA + H+ + N-Acetyl-D-glucosamine1-phosphate  (cytosol)
   Genes: gva:HMPREF0424_1013

3. Udp-N-Acetylglucosamine Diphosphorylase (rxn30068_c), EC 2.7.7.23
   N-Acetyl-D-glucosamine1-phosphate + UTP ⇌ UDP-N-acetylglucosamine + PPi  (cytosol)
   Genes: gva:HMPREF0424_1013

4. Phosphoenolpyruvate:Udp-N-Acetyl-D-Glucosamine 1-Carboxyvinyl-Transferase (rxn00461_c), EC 2.5.1.7
   UDP-N-acetylglucosamine + Phosphoenolpyruvate → UDP-N-acetylglucosamine enolpyruvate + Phosphate  (cytosol)
   Genes: gva:HMPREF0424_0206

5. UDP-N-acetylmuramate:NADP+ oxidoreductase (rxn02285_c), EC 1.1.1.158, 1.3.1.98
   UDP-MurNAc + NADP ⇌ NADPH + H+ + UDP-N-acetylglucosamine enolpyruvate  (cytosol)
   Genes: gva:HMPREF0424_0240

6. UDP-N-acetylmuramate:NADP+ oxidoreductase (rxn02284_c), EC 1.1.1.158, 1.3.1.98
   UDP-MurNAc + NAD ⇌ NADH + H+ + UDP-N-acetylglucosamine enolpyruvate  (cytosol)
   Genes: gva:HMPREF0424_0240

7. chitobiose N-acetylglucosaminohydrolase (rxn15005_c), EC 3.2.1.52
   Chitobiose + H2O ⇌ 2 N-Acetyl-beta-D-glucosamine  (cytosol)
   Genes: rim:ROI_35740 or vig:BKP57_05100

Genes: gva:HMPREF0424_1148, rim:ROI_35740, vig:BKP57_05100, gva:HMPREF0424_1013, gva:HMPREF0424_0206, gva:HMPREF0424_0240